Exchange and demand reactions in Ligilactobacillus apodemi DSM 16634 = JCM 16172
Subsystem of Lactobacillus apodemi DSM 16634 = JCM 16172 (Tjmoutinho/Lactobacillus), a genome-scale metabolic model of Ligilactobacillus apodemi DSM 16634 = JCM 16172. It holds 98 reactions.

Boundary reactions, extracellular, both ways: H+; L-methionine R-oxide; Pb; Glycine; L-alanylglycine; ala-L-Thr-L; ala-L-glu-L; Salicin; Cd2+; GLUM; D-Fructose; H2O; L-Glutamate; Na+; Cu2+; Glycerol-3-phosphate; D-Mannitol; Cys-Gly; hexanesulfonate; Fe2+; Maltose; Nicotinamide ribonucleotide; Glycerol; Gly-Met; Phosphate; L-Methionine; Zn2+; ala-L-asp-L; Sucrose; ethanesulfonate; Dulcose; Taurine; Gly-Phe; D-Serine; L-Serine; D-Methionine; N-Acetyl-D-glucosamine; Butyro-betaine; Gly-Cys; Ursin; XAN; Gly-Gln; Riboflavin; Sorbitol; D-Alanine; Mg; D-Mannose; Isethionate; butanesulfonate; L-Lysine; BET; Gly-Tyr; fe3; Mn2+; ARSENOBETAINE; L-Methionine S-oxide; Hg2+; Ala-Leu; L-Cysteate; gly-asp-L; D-Glucose; MOPS; TRHL; D-Ribose; HYXN; crotonobetaine; Sulfoacetate; gly-pro-L; Gly-Leu; BIOT; O2; gly-glu-L; methanesulfonate; Ala-Gln; Uracil; met-L-ala-L; gly-asn-L; K+; Ala-His; CELB; CO2; CoA; Ca2+; L-Valine; Thiamin; Folate; Co2+; L-Tryptophan; Lanosterol; L-Arginine; Heme; Sulfate; Menaquinone 7; ocdca; Spermidine; L-Isoleucine; Cl-.
Boundary reactions, cytosol, both ways: Biomass.